Automatically generated from KEGG database (eljungqvist/eciGEL): Glycine, serine and threonine metabolism, Cysteine and methionine metabolism, Methane metabolism
Organism: an organism or community that the file does not name
4 reactions and 2 genes.

1. 3-Phospho-D-glycerate:NAD+ 2-oxidoreductase, EC 1.1.1.95
   NAD+ + 3-Phospho-D-glycerate -> NADH + H+ + 3-Phosphonooxypyruvate  (cytosol)
   Genes: IB49_03020
   Note: Included by getKEGGModelForOrganism (using HMMs)

2. 3-Phospho-D-glycerate:NAD+ 2-oxidoreductase (reversible), EC 1.1.1.95
   NADH + H+ + 3-Phosphonooxypyruvate -> NAD+ + 3-Phospho-D-glycerate  (cytosol)
   Genes: IB49_03020
   Note: Included by getKEGGModelForOrganism (using HMMs)

3. 3-Phosphoserine:2-oxoglutarate aminotransferase (reversible), EC 2.6.1.52
   L-Glutamate + 3-Phosphonooxypyruvate -> 2-Oxoglutarate + O-Phospho-L-serine  (cytosol)
   Genes: IB49_13520
   Note: Included by getKEGGModelForOrganism (using HMMs)

4. 3-Phosphoserine:2-oxoglutarate aminotransferase, EC 2.6.1.52
   2-Oxoglutarate + O-Phospho-L-serine -> L-Glutamate + 3-Phosphonooxypyruvate  (cytosol)
   Genes: IB49_13520
   Note: Included by getKEGGModelForOrganism (using HMMs)